superpathway of branched chain amino acid biosynthesis in an organism or community that the file does not name
Subsystem of Model Exported from COBRA Toolbox (duartetorreserick/Genome-scale_metabolic_reconstruction), a genome-scale metabolic model of an organism or community that the file does not name. It holds 13 reactions and 16 genes.
The model file names no subsystems; reactions are grouped by the subsystem or pathway that their identifiers have in BiGG, VMH, KEGG or MetaCyc, so a group may be only a fragment of its pathway.

1. 2-Oxo-4-methyl-3-carboxypentanoate decarboxylation (RXN-7800)
   H+ + (2S)-2-isopropyl-3-oxosuccinate → CO2 + 4-methyl-2-oxopentanoate  (cytosol)

2. L-Leucine:2-oxoglutarate aminotransferase (BRANCHED-CHAINAMINOTRANSFERLEU-RXN), EC 2.6.1.42, 2.6.1.6
   L-leucine + 2-oxoglutarate ⇌ L-glutamate + 4-methyl-2-oxopentanoate  (cytosol)
   Genes: G_PHVUL.009G075100 [PHVUL.009G075100] or G_PHVUL.006G093911 [PHVUL.006G093911] or G_PHVUL.002G217500 [PHVUL.002G217500] or G_PHVUL.002G008700 [PHVUL.002G008700] or G_PHVUL.002G217400 [PHVUL.002G217400] or G_PHVUL.002G059200 [PHVUL.002G059200]

3. L-Isoleucine:2-oxoglutarate aminotransferase (BRANCHED-CHAINAMINOTRANSFERILEU-RXN), EC 2.6.1.42
   2-oxoglutarate + L-isoleucine ⇌ L-glutamate + (S)-3-methyl-2-oxopentanoate  (cytosol)

4. (S)-2-acetolactate pyruvate-lyase (carboxylating) (ACETOLACTSYN-RXN), EC 2.2.1.6
   H+ + 2 pyruvate → CO2 + (S)-2-acetolactate  (cytosol)
   Genes: G_PHVUL.009G166100 [PHVUL.009G166100] or G_PHVUL.009G222201 [PHVUL.009G222201] or G_PHVUL.006G187400 [PHVUL.006G187400] or G_PHVUL.002G248000 [PHVUL.002G248000]

5. (R)-2,3-Dihydroxy-3-methylbutanoate:NADP+ oxidoreductase (isomerizing) (ACETOLACTREDUCTOISOM-RXN), EC 1.1.1.86
   H+ + NADPH + (S)-2-acetolactate → NADP+ + (2R)-2,3-dihydroxy-3-methylbutanoate  (cytosol)
   Genes: G_PHVUL.005G095900 [PHVUL.005G095900] or G_PHVUL.011G134200 [PHVUL.011G134200]

6. (R)-2,3-Dihydroxy-3-methylbutanoate hydro-lyase (DIHYDROXYISOVALDEHYDRAT-RXN), EC 4.2.1.9
   (2R)-2,3-dihydroxy-3-methylbutanoate → H2O + 3-methyl-2-oxobutanoate  (cytosol)
   Genes: G_PHVUL.006G152700 [PHVUL.006G152700]

7. RXN-15122
   L-threonine → H+ + H2O + (2Z)-2-aminobut-2-enoate  (cytosol)
   Genes: G_PHVUL.007G225400 [PHVUL.007G225400]

8. RXN-15121
   (2Z)-2-aminobut-2-enoate → 2-iminobutanoate  (cytosol)

9. RXN-15123, EC 3.5.99.10
   H+ + H2O + 2-iminobutanoate → ammonium + 2-oxobutanoate  (cytosol)

10. 2-aceto-2-hydroxybutanoate synthase (ACETOOHBUTSYN-RXN), EC 2.2.1.6
   H+ + pyruvate + 2-oxobutanoate → CO2 + (S)-2-aceto-2-hydroxybutanoate  (cytosol)

11. ketol-acid reductoisomerase (2-Acetolactate) (ACETOOHBUTREDUCTOISOM-RXN), EC 1.1.1.86
   H+ + NADPH + (S)-2-aceto-2-hydroxybutanoate → NADP+ + (R)-2,3-dihydroxy-3-methylpentanoate  (cytosol)

12. (R)-2,3-Dihydroxy-3-methylpentanoate hydro-lyase (DIHYDROXYMETVALDEHYDRAT-RXN), EC 4.2.1.9
   (R)-2,3-dihydroxy-3-methylpentanoate → H2O + (S)-3-methyl-2-oxopentanoate  (cytosol)

13. 3-Isopropylmalate hydro-lyase (RXN-8991)
   (2R,3S)-3-isopropylmalate ⇌ H2O + 2-isopropylmaleate  (cytosol)
   Genes: G_PHVUL.010G153800 [PHVUL.010G153800] or G_PHVUL.007G232000 [PHVUL.007G232000]